One subsystem of Model Exported from COBRA Toolbox (emilpaulitz/PCM), a genome-scale metabolic model of an organism or community that the file does not name: 9 reactions and 4 genes.

reaction | equation | compartment | EC | gene rule | PMID
pyruvate:pyruvate acetaldehydetransferase (decarboxylating); | 2 Pyruvate + H+, proton + 1.04384 prot_G00695 → 2-Acetolactate + CO2, carbon dioxide | chloroplast | 2.2.1.6 | ATAre_6_3G43890 | -
2,3-Dihydroxy-3-methylbutanoate:NADP+ oxidoreductase (isomerizing) | NADPH + H+, proton + 2-Acetolactate + 10.5407 prot_G00944 → NADP+ + (R)-2,3-dihydroxy-3-methylbutanoate | chloroplast | 1.1.1.86 | ATAre_6_3G53480 | -
2,3-Dihydroxy-3-methylbutanoate:NADP+ oxidoreductase (isomerizing) (reversible) | NADP+ + (R)-2,3-dihydroxy-3-methylbutanoate + 3.27932 prot_G00944 → NADPH + H+, proton + 2-Acetolactate | chloroplast | 1.1.1.86 | ATAre_6_3G53480 | -
(R)-2,3-dihydroxy-3-methylbutanoate:NADP+ oxidoreductase (isomerizing) (reversible) | NADPH + H+, proton + 2-Acetolactate + 10.5407 prot_G00944 → NADP+ + (R)-2,3-dihydroxy-3-methylbutanoate | chloroplast | 1.1.1.86 | ATAre_6_3G53480 | -
(R)-2,3-dihydroxy-3-methylbutanoate:NADP+ oxidoreductase (isomerizing) | NADP+ + (R)-2,3-dihydroxy-3-methylbutanoate + 3.27932 prot_G00944 → NADPH + H+, proton + 2-Acetolactate | chloroplast | 1.1.1.86 | ATAre_6_3G53480 | -
(R)-2,3-Dihydroxy-3-methylbutanoate hydro-lyase | (R)-2,3-dihydroxy-3-methylbutanoate + 0.599089 prot_G00939 → H2O, water + 3-Methyl-2-oxobutanoate | chloroplast | 4.2.1.9 | ATAre_6_3G32980 | -
(R)-2,3-Dihydroxy-3-methylbutanoate hydro-lyase (reversible) | H2O, water + 3-Methyl-2-oxobutanoate + 0.599089 prot_G00939 → (R)-2,3-dihydroxy-3-methylbutanoate | chloroplast | 4.2.1.9 | ATAre_6_3G32980 | -
L-Valine:2-oxoglutarate aminotransferase (reversible) | Glutamate + 3-Methyl-2-oxobutanoate + 0.0599154 prot_G00840 → alpha-Ketoglutarate, 2-Oxoglutarate + L-Valine | chloroplast | 2.6.1.42 | ATAre_6_3G44950 | -
L-Valine:2-oxoglutarate aminotransferase | alpha-Ketoglutarate, 2-Oxoglutarate + L-Valine + 0.0847584 prot_G00840 → Glutamate + 3-Methyl-2-oxobutanoate | chloroplast | 2.6.1.42 | ATAre_6_3G44950 | -

Subsystem: MetaCyc:L-valine biosynthesis